Cardiolipin Biosynthesis CL(16:1(9Z)/16:1(9Z)/20:4(5Z,8Z,11Z,14Z)/16:1(9Z)) (SMP0077762, PW078778)

Organism: Bos taurus
Category: Metabolic

Description
Cardiolipin (CL) is an important component of the inner mitochondrial membrane where it constitutes about 20% of the total lipid composition. It is essential for the optimal function of numerous enzymes that are involved in mitochondrial energy metabolism. (Wikipedia) Cardiolipin biosynthesis occurs mainly in the mitochondria, but there also exists an alternative synthesis route for CDP-diacylglycerol that takes place in the endoplasmic reticulum. This second route may supplement this pathway. All membrane-localized enzymes are coloured dark green in the image. First, dihydroxyacetone phosphate (or glycerone phosphate) from glycolysis is used by the cytosolic enzyme glycerol-3-phosphate dehydrogenase [NAD(+)] to synthesize sn-glycerol 3-phosphate. Second, the mitochondrial outer membrane enzyme glycerol-3-phosphate acyltransferase esterifies an acyl-group to the sn-1 position of sn-glycerol 3-phosphate to form 1-acyl-sn-glycerol 3-phosphate (lysophosphatidic acid or LPA). Third, the enzyme 1-acyl-sn-glycerol-3-phosphate acyltransferase converts LPA into phosphatidic acid (PA or 1,2-diacyl-sn-glycerol 3-phosphate) by esterifying an acyl-group to the sn-2 position of the glycerol backbone. PA is then transferred to the inner mitochondrial membrane to continue cardiolipin synthesis. Fourth, magnesium-dependent phosphatidate cytidylyltransferase catalyzes the conversion of PA into CDP-diacylglycerol. Fifth, CDP-diacylglycerol--glycerol-3-phosphate 3-phosphatidyltransferase synthesizes phosphatidylglycerophosphate (PGP). Sixth, phosphatidylglycerophosphatase and protein-tyrosine phosphatase dephosphorylates PGP to form phosphatidylglycerol (PG). Last, cardiolipin synthase catalyzes the synthesis of cardiolipin by transferring a phosphatidyl group from a second CDP-diacylglycerol to PG. It requires a divalent metal cation cofactor.

Proteins
Glycerol-3-phosphate dehydrogenase [NAD(+)], cytoplasmic (GPD1, Q5EA88); Phosphatidate cytidylyltransferase 2 (CDS2, A0JNC1); Dihydroxyacetone phosphate acyltransferase (GNPAT, A4IF87); CDP-diacylglycerol--glycerol-3-phosphate 3-phosphatidyltransferase, mitochondrial (PGS1, Q2KJ28); CRLS1 protein (CRLS1, A5PJS7); Protein tyrosine phosphatase, mitochondrial 1 (PTPMT1, Q2NKZ7); 1-acyl-sn-glycerol-3-phosphate acyltransferase delta (AGPAT4, Q5E9R2)

Metabolites
CDP-DG(16:1(9Z)/16:1(9Z)); CDP-DG(20:4(5Z,8Z,11Z,14Z)/16:1(9Z)); CL(16:1(9Z)/16:1(9Z)/20:4(5Z,8Z,11Z,14Z)/16:1(9Z)); Coenzyme A; Cytidine monophosphate; Cytidine triphosphate; Dihydroxyacetone phosphate; Glycerol 3-phosphate; Hydrogen Ion; LPA(16:1(9Z)/0:0); NAD; NADH; PA(16:1(9Z)/16:1(9Z)); PG(16:1(9Z)/16:1(9Z)); PGP(16:1(9Z)/16:1(9Z)); Palmitoleyl-CoA; Phosphate; Pyrophosphate; Water

Steps
1. NADH + Dihydroxyacetone phosphate + Hydrogen Ion => NAD + Glycerol 3-phosphate; catalysed by Glycerol-3-phosphate dehydrogenase [NAD(+)], cytoplasmic (GPD1)
2. Palmitoleyl-CoA + Glycerol 3-phosphate => Coenzyme A + LPA(16:1(9Z)/0:0); catalysed by Dihydroxyacetone phosphate acyltransferase (GNPAT)
3. LPA(16:1(9Z)/0:0) + Palmitoleyl-CoA => Coenzyme A + PA(16:1(9Z)/16:1(9Z)); catalysed by 1-acyl-sn-glycerol-3-phosphate acyltransferase delta (AGPAT4)
4. Transport: PA(16:1(9Z)/16:1(9Z)) [Mitochondrial Outer Membrane] => PA(16:1(9Z)/16:1(9Z)) [Mitochondrial Inner Membrane]
5. Cytidine triphosphate + PA(16:1(9Z)/16:1(9Z)) => CDP-DG(16:1(9Z)/16:1(9Z)) + Pyrophosphate; catalysed by Phosphatidate cytidylyltransferase 2 (CDS2); EC 2.7.7.41
6. CDP-DG(16:1(9Z)/16:1(9Z)) + Glycerol 3-phosphate => Cytidine monophosphate + PGP(16:1(9Z)/16:1(9Z)); catalysed by CDP-diacylglycerol--glycerol-3-phosphate 3-phosphatidyltransferase, mitochondrial (PGS1); EC 2.7.8.5
7. PGP(16:1(9Z)/16:1(9Z)) + Water => PG(16:1(9Z)/16:1(9Z)) + Phosphate; catalysed by Protein tyrosine phosphatase, mitochondrial 1 (PTPMT1)
8. PG(16:1(9Z)/16:1(9Z)) + CDP-DG(20:4(5Z,8Z,11Z,14Z)/16:1(9Z)) => Cytidine monophosphate + CL(16:1(9Z)/16:1(9Z)/20:4(5Z,8Z,11Z,14Z)/16:1(9Z)); catalysed by CRLS1 protein (CRLS1)

Linked pathways
Glycolysis via Dihydroxyacetone phosphate